A KEGG organism pathway
Organism: Rhizobium sp. N1341 (Prokaryotes > Bacteria > Alphaproteobacteria > Rhizobium)
Projected from a reference pathway through KEGG orthologs, so not all of it need apply to this organism.

Reaction sequence 1
1. D-Glucose 1-phosphate => ADP-glucose. ATP + D-Glucose 1-phosphate <=> Diphosphate + ADP-glucose (R00948, EC 2.7.7.27). Catalysed by glucose-1-phosphate adenylyltransferase: glgC (AMJ98_CH03821).
2. ADP-glucose => Amylose. ADP-glucose + Amylose <=> ADP + Amylose (R02421, EC 2.4.1.21). Catalysed by starch synthase: glgA (AMJ98_CH03822).
3. Amylose <=> Starch (R02110, EC 2.4.1.18). Catalysed by 1,4-alpha-glucan branching enzyme: glgB-1 (AMJ98_CH03820), glgB-2 (AMJ98_PE00367).
4. Starch => Maltodextrin. Starch + n H2O <=> (n+1) Maltodextrin (R11261, EC 3.2.1.68). Catalysed by isoamylase: glgX-2 (AMJ98_PD00215).
5. Maltodextrin <=> 1-alpha-D-[(1->4)-alpha-D-Glucosyl](n-1)-alpha-D-glucopyranoside (R01824, EC 5.4.99.15). Catalysed by (1->4)-alpha-D-glucan 1-alpha-D-glucosylmutase: treY (AMJ98_PD00008).
6. 1-alpha-D-[(1->4)-alpha-D-Glucosyl](n-1)-alpha-D-glucopyranoside => alpha,alpha-Trehalose. 1-alpha-D-[(1->4)-alpha-D-Glucosyl](n-1)-alpha-D-glucopyranoside + H2O <=> alpha,alpha-Trehalose + Maltodextrin (R11256, EC 3.2.1.141). Catalysed by maltooligosyltrehalose trehalohydrolase: AMJ98_CH03477, treZ (AMJ98_PE00356).

Reaction sequence 2
1. Starch => D-Glucose 1-phosphate. Starch + Orthophosphate <=> Amylose + D-Glucose 1-phosphate (R02111, EC 2.4.1.1). Catalysed by glycogen phosphorylase: glgP (AMJ98_CH03819); 4-alpha-glucanotransferase: AMJ98_PE00355; glycogen debranching enzyme: glgX-1 (AMJ98_CH03824).
2. D-Glucose 1-phosphate <=> D-Glucose 6-phosphate (R08639, EC 5.4.2.2). Catalysed by phosphoglucomutase: pgm (AMJ98_CH03823).

Further reactions
D-Glucose 1-phosphate => UDP-glucose. UTP + D-Glucose 1-phosphate <=> Diphosphate + UDP-glucose (R00289, EC 2.7.7.9). Catalysed by UTP--glucose-1-phosphate uridylyltransferase: exoN (AMJ98_CH03785).
D-Glucose 1-phosphate => CDP-glucose. CTP + D-Glucose 1-phosphate <=> Diphosphate + CDP-glucose (R00956, EC 2.7.7.33). Catalysed by glucose-1-phosphate cytidylyltransferase: rfbF (AMJ98_CH00239).
D-Glucose => D-Glucose 6-phosphate. ATP + D-Glucose <=> ADP + D-Glucose 6-phosphate (R00299, EC 2.7.1.2). Catalysed by glucokinase: glk (AMJ98_CH00178).
D-Glucose 6-phosphate <=> D-Fructose 6-phosphate (R00771, EC 5.3.1.9). Catalysed by glucose-6-phosphate isomerase: pgi (AMJ98_CH00493).
UDP-glucose + D-Glucose 6-phosphate => alpha,alpha'-Trehalose 6-phosphate. UDP-glucose + alpha-D-Glucose 6-phosphate <=> UDP + alpha,alpha'-Trehalose 6-phosphate (R02737, EC 2.4.1.15). Catalysed by trehalose 6-phosphate synthase: otsA (AMJ98_CH00492).
alpha,alpha'-Trehalose 6-phosphate => alpha,alpha-Trehalose. alpha,alpha'-Trehalose 6-phosphate + H2O <=> alpha,alpha-Trehalose + Orthophosphate (R02778, EC 3.1.3.12). Catalysed by trehalose 6-phosphate phosphatase: otsB (AMJ98_PB00299).
alpha-Maltose 1-phosphate => Amylose. alpha-Maltose 1-phosphate + Amylose(n) <=> Orthophosphate + Amylose(n+2) (R09994, EC 2.4.99.16). Catalysed by starch synthase (maltosyl-transferring): glgE (AMJ98_PE00369).
Cellobiose => D-Glucose. Cellobiose + H2O <=> 2 D-Glucose (R00306, EC 3.2.1.21). Catalysed by beta-glucosidase: bglS-1 (AMJ98_PC00065), bglS-2 (AMJ98_PE00551); beta-glucosidase: AMJ98_CH03872.
Cellulose => Cellodextrin. Cellulose + H2O <=> Cellulose + Cellodextrin (R11307, EC 3.2.1.4). Catalysed by endoglucanase: AMJ98_CH00074, AMJ98_CH00231.
Cellodextrin => Cellobiose + D-Glucose. Cellodextrin + (n-2) H2O <=> (n-2) D-Glucose + Cellobiose (R02887, EC 3.2.1.21). Catalysed by beta-glucosidase: bglS-1, bglS-2; beta-glucosidase: AMJ98_CH03872.
Cellodextrin <=> Cellobiose (R11308, EC 3.2.1.4). Catalysed by endoglucanase: AMJ98_CH00074, AMJ98_CH00231.
Starch => D-Glucose. Starch + H2O <=> D-Glucose + Starch (R01790, EC 3.2.1.3). Catalysed by glucoamylase: AMJ98_PE00520.
Starch <=> Dextrin + Maltose (R02112, EC 3.2.1.1). Catalysed by maltose alpha-D-glucosyltransferase / alpha-amylase: treS (AMJ98_CH02314), AMJ98_PE00368.
Maltose => D-Glucose. Maltose + H2O <=> 2 D-Glucose (R00028, EC 3.2.1.20). Catalysed by alpha-glucosidase: aglA (AMJ98_CH00738), AMJ98_CH03251.
Maltose <=> alpha,alpha-Trehalose (R01557, EC 5.4.99.16). Catalysed by maltose alpha-D-glucosyltransferase / alpha-amylase: treS, AMJ98_PE00368.
Maltose => D-Glucose + Amylose. Amylose + n D-Glucose <=> n Maltose (R05196, EC 2.4.1.25). Catalysed by 4-alpha-glucanotransferase: AMJ98_PE00355.
Dextrin => D-Glucose. Dextrin + H2O <=> D-Glucose + Dextrin (R01791, EC 3.2.1.10, 3.2.1.3). Catalysed by glucoamylase: AMJ98_PE00520; oligo-1,6-glucosidase: malL (AMJ98_CH03479).
Maltodextrin => Maltose. Maltodextrin + H2O <=> Maltose (R11262, EC 3.2.1.1). Catalysed by maltose alpha-D-glucosyltransferase / alpha-amylase: treS, AMJ98_PE00368.
Sucrose => D-Glucose + D-Fructose. Sucrose + H2O <=> D-Fructose + D-Glucose (R00801, EC 3.2.1.10, 3.2.1.20, 3.2.1.26). Catalysed by oligo-1,6-glucosidase: malL; alpha-glucosidase: aglA, AMJ98_CH03251; beta-fructofuranosidase: AMJ98_PD00371, AMJ98_PE00054.
D-Fructose => D-Fructose 6-phosphate. ATP + D-Fructose <=> ADP + D-Fructose 6-phosphate (R00760, EC 2.7.1.4). Catalysed by fructokinase: frk (AMJ98_CH00491).
Sucrose 6-phosphate => D-Fructose + D-Glucose 6-phosphate. Sucrose 6-phosphate + H2O <=> D-Fructose + D-Glucose 6-phosphate (R03921, EC 3.2.1.26). Catalysed by beta-fructofuranosidase: AMJ98_PD00371, AMJ98_PE00054.
Isomaltose => D-Glucose. Isomaltose + H2O <=> alpha-D-Glucose + D-Glucose (R01718, EC 3.2.1.10). Catalysed by oligo-1,6-glucosidase: malL.
UDP-glucose => Cellulose. UDP-glucose + Cellulose <=> UDP + Cellulose (R02889, EC 2.4.1.12). Catalysed by cellulose synthase (UDP-forming): AMJ98_CH01571.
beta-D-Glucoside => D-Glucose. beta-D-Glucoside + H2O <=> D-Glucose + ROH (R03527, EC 3.2.1.21). Catalysed by beta-glucosidase: bglS-1, bglS-2; beta-glucosidase: AMJ98_CH03872.

This pathway is Starch and sucrose metabolism - Rhizobium sp. N1341.
KEGG pathway rhn00500
Class: Metabolism > Carbohydrate metabolism

Modules complete in this genome
Trehalose biosynthesis, D-glucose-1P => trehalose (M00565)
Glycogen degradation, glycogen => glucose-6P (M00855)
Glycogen biosynthesis, glucose-1P => glycogen/starch (M00854)
